Path2Models BMID000000142674: genome-scale metabolic model of Acinetobacter baumannii TYTH-1
Generated automatically from KEGG and MetaCyc with the SuBliMinaL Toolbox for the Path2Models project (PMID 24180668). The file also holds 1049 placeholder transport steps without genes, one for each metabolite, which are not listed.

The model has 1019 reactions, 2040 metabolites and 653 genes. Metabolites by compartment: intracellular 1004, extracellular 1003, biomass 33.
The model assigns no subsystems; reactions are grouped by the KEGG pathway of their KEGG reaction, so a group may be only a fragment of its pathway. Arrows are two-way because the pipeline did not curate directions.

Subsystems (reactions, genes):
- Purine metabolism: 81, 63
- Fatty acid biosynthesis: 43, 20
- Pyrimidine metabolism: 41, 36
- Arginine and proline metabolism: 39, 34
- Pyruvate metabolism: 35, 48
- Fatty acid degradation: 32, 19
- Alanine, aspartate and glutamate metabolism: 32, 29
- Cysteine and methionine metabolism: 32, 23
- Glycolysis / Gluconeogenesis: 31, 37
- Phenylalanine, tyrosine and tryptophan biosynthesis: 28, 23
- Glycine, serine and threonine metabolism: 27, 35
- Folate biosynthesis: 27, 18
- Carbon fixation pathways in prokaryotes: 26, 62
- Citrate cycle (TCA cycle): 25, 34
- Glycerophospholipid metabolism: 25, 17
- One carbon pool by folate: 24, 14
- Valine, leucine and isoleucine biosynthesis: 24, 16
- Methane metabolism: 23, 35
- Valine, leucine and isoleucine degradation: 23, 34
- Porphyrin and chlorophyll metabolism: 23, 17
- Glyoxylate and dicarboxylate metabolism: 22, 32
- Butanoate metabolism: 22, 40
- Ubiquinone and other terpenoid-quinone biosynthesis: 22, 14
- Aminoacyl-tRNA biosynthesis: 21, 25
- Pentose phosphate pathway: 20, 18
- Fatty acid elongation: 20, 14
- Phenylalanine metabolism: 20, 26
- Carbon fixation in photosynthetic organisms: 19, 17
- Amino sugar and nucleotide sugar metabolism: 18, 15
- Propanoate metabolism: 18, 30
- Pantothenate and CoA biosynthesis: 18, 19
- Reactions with no subsystem: 17, 40
- Benzoate degradation: 17, 33
- Biotin metabolism: 17, 18
- Terpenoid backbone biosynthesis: 15, 15
- Nitrogen metabolism: 15, 16
- Lysine biosynthesis: 15, 18
- Histidine metabolism: 15, 15
- Nicotinate and nicotinamide metabolism: 15, 16
- Peptidoglycan biosynthesis: 14, 10
- Sulfur metabolism: 13, 10
- Fluorobenzoate degradation: 13, 7
- Biosynthesis of unsaturated fatty acids: 12, 18
- Geraniol degradation: 12, 11
- Chlorocyclohexane and chlorobenzene degradation: 12, 4
- Lipopolysaccharide biosynthesis: 12, 13
- Fructose and mannose metabolism: 11, 8
- Tryptophan metabolism: 11, 20
- Tyrosine metabolism: 11, 13
- Thiamine metabolism: 11, 10
- Riboflavin metabolism: 11, 8
- Glutathione metabolism: 10, 17
- Vitamin B6 metabolism: 10, 6
- Xylene degradation: 9, 5
- Lysine degradation: 8, 17
- Aminobenzoate degradation: 8, 12
- beta-Alanine metabolism: 8, 12
- Selenocompound metabolism: 8, 8
- Inositol phosphate metabolism: 7, 7
- D-Glutamine and D-glutamate metabolism: 7, 12
- Glycerolipid metabolism: 7, 5
- Toluene degradation: 7, 5
- Starch and sucrose metabolism: 6, 6
- Taurine and hypotaurine metabolism: 6, 10
- Ether lipid metabolism: 6, 3
- Cyanoamino acid metabolism: 5, 4
- C5-Branched dibasic acid metabolism: 5, 10
- Synthesis and degradation of ketone bodies: 4, 9
- Tropane, piperidine and pyridine alkaloid biosynthesis: 4, 4
- Caprolactam degradation: 4, 11
- Phosphonate and phosphinate metabolism: 4, 4
- Streptomycin biosynthesis: 4, 4
- Arachidonic acid metabolism: 4, 4
- Dioxin degradation: 4, 1
- Chloroalkane and chloroalkene degradation: 4, 3
- Lipoic acid metabolism: 4, 3
- Galactose metabolism: 3, 4
- Pentose and glucuronate interconversions: 3, 3
- Biosynthesis of siderophore group nonribosomal peptides: 3, 3
- Glucosinolate biosynthesis: 3, 2
- Isoquinoline alkaloid biosynthesis: 3, 4
- Styrene degradation: 3, 2
- Nitrotoluene degradation: 3, 1
- Phenylpropanoid biosynthesis: 3, 1
- Penicillin and cephalosporin biosynthesis: 2, 2
- D-Alanine metabolism: 2, 3
- Polyketide sugar unit biosynthesis: 2, 2
- Linoleic acid metabolism: 2, 2
- alpha-Linolenic acid metabolism: 2, 1
- Naphthalene degradation: 2, 2
- Butirosin and neomycin biosynthesis: 2, 1
- Limonene and pinene degradation: 2, 4
- Retinol metabolism: 2, 1
- Ascorbate and aldarate metabolism: 1, 1
- Atrazine degradation: 1, 3
- Novobiocin biosynthesis: 1, 3
- Polycyclic aromatic hydrocarbon degradation: 1, 2
- Benzoxazinoid biosynthesis: 1, 1
- Biosynthesis of vancomycin group antibiotics: 1, 1
- Tetracycline biosynthesis: 1, 5
- Aflatoxin biosynthesis: 1, 5
- Biosynthesis of type II polyketide products: 1, 1
- Zeatin biosynthesis: 1, 1
- Ethylbenzene degradation: 1, 1
- Biosynthesis of ansamycins: 1, 3

Biomass reaction BIOMASS_REACTION: glycine + L-tyrosine zwitterion + L-aspartate(1-) + L-lysinium(1+) + L-threonine zwitterion + L-isoleucine zwitterion + L-leucine zwitterion + L-valine zwitterion + L-argininium(1+) + L-asparagine zwitterion + glutamate(1-) + L-glutamine zwitterion + L-proline + L-histidine zwitterion + L-alanine zwitterion + L-serine + L-cysteine zwitterion + L-methionine zwitterion + L-phenylalanine + L-tryptophan zwitterion + AMP + GMP(3-) + CMP + UMP(2-) + dAMP + dGMP(2-) + dCMP(2-) + dTMP + glycogen + ATP => ADP + phosphate + biomass